A KEGG organism pathway
Organism: Paracoccus saliphilus (Prokaryotes > Bacteria > Alphaproteobacteria > Paracoccus) (part 3 of 3)
Genes are placed on KEGG's reference pathway by orthology. The organism may not use every step.

[Further reactions]
* N-Acetyl-L-glutamate 5-semialdehyde <=> N-Acetyl-L-glutamate 5-phosphate. N-Acetyl-L-glutamate 5-semialdehyde + Orthophosphate + NADP+ <=> N-Acetyl-L-glutamate 5-phosphate + NADPH + H+ (R03443, EC 1.2.1.38). Catalysed by N-acetyl-gamma-glutamyl-phosphate reductase: argC (JHX88_00970).
* L-Ornithine <=> Putrescine. L-Ornithine <=> Putrescine + CO2 (R00670, EC 4.1.1.17). Catalysed by ornithine decarboxylase: JHX88_02610.
* S-Adenosylmethioninamine + Putrescine <=> Spermidine. S-Adenosylmethioninamine + Putrescine <=> 5'-Methylthioadenosine + Spermidine (R01920, EC 2.5.1.16). Catalysed by spermidine synthase: JHX88_00275.
* sn-Glycerol 3-phosphate <=> Glycerone phosphate. sn-Glycerol 3-phosphate + NAD+ <=> Glycerone phosphate + NADH + H+ (R00842, EC 1.1.1.94). Catalysed by glycerol-3-phosphate dehydrogenase (NAD(P)+): JHX88_16360.
* sn-Glycerol 3-phosphate <=> Glycerone phosphate. sn-Glycerol 3-phosphate + NADP+ <=> Glycerone phosphate + NADPH + H+ (R00844, EC 1.1.1.94). Catalysed by glycerol-3-phosphate dehydrogenase (NAD(P)+): JHX88_16360.
* sn-Glycerol 3-phosphate <=> Glycerone phosphate. sn-Glycerol 3-phosphate + FAD <=> Glycerone phosphate + FADH2 (R00848, EC 1.1.5.3). Catalysed by glycerol-3-phosphate dehydrogenase: glpD (JHX88_00740).
* sn-Glycerol 3-phosphate <=> 1-Acyl-sn-glycerol 3-phosphate. Acyl phosphate + sn-Glycerol 3-phosphate <=> 1-Acyl-sn-glycerol 3-phosphate + Orthophosphate (R12241, EC 2.3.1.275). Catalysed by acyl phosphate:glycerol-3-phosphate acyltransferase: plsY (JHX88_03350).
* D-Ribulose 5-phosphate <=> D-Xylulose 5-phosphate (R01529, EC 5.1.3.1). Catalysed by ribulose-phosphate 3-epimerase: JHX88_01995.
* 2-Polyprenyl-6-methoxyphenol <=> 2-Polyprenyl-6-methoxy-1,4-benzoquinone. 2-Polyprenyl-6-methoxyphenol + Oxygen <=> 2-Polyprenyl-6-methoxy-1,4-benzoquinone + H2O (R08773, EC 1.14.13.-). Catalysed by 2-octaprenyl-6-methoxyphenol hydroxylase: JHX88_02115, JHX88_14090.
* 2-Polyprenyl-6-methoxy-1,4-benzoquinone <=> 2-Polyprenyl-3-methyl-6-methoxy-1,4-benzoquinone. 2-Polyprenyl-6-methoxy-1,4-benzoquinone + S-Adenosyl-L-methionine <=> 2-Polyprenyl-3-methyl-6-methoxy-1,4-benzoquinone + S-Adenosyl-L-homocysteine (R08774). Catalysed by demethylmenaquinone methyltransferase / 2-methoxy-6-polyprenyl-1,4-benzoquinol methylase: ubiE.
* D-Fructose 6-phosphate <=> D-Fructose 1,6-bisphosphate. ATP + D-Fructose 6-phosphate <=> ADP + D-Fructose 1,6-bisphosphate (R00756, EC 2.7.1.11). Catalysed by 6-phosphofructokinase 2: JHX88_19180.
* D-Fructose 1,6-bisphosphate <=> Glycerone phosphate + D-Glyceraldehyde 3-phosphate (R01068, EC 4.1.2.13). Catalysed by fructose-bisphosphate aldolase, class II: JHX88_17220; fructose-bisphosphate aldolase, class I: JHX88_13610.
* D-Glyceraldehyde 3-phosphate <=> Glycerone phosphate (R01015, EC 5.3.1.1). Catalysed by triosephosphate isomerase (TIM): JHX88_04655.
* D-Glyceraldehyde 3-phosphate <=> 3-Phospho-D-glyceroyl phosphate. D-Glyceraldehyde 3-phosphate + Orthophosphate + NAD+ <=> 3-Phospho-D-glyceroyl phosphate + NADH + H+ (R01061, EC 1.2.1.12). Catalysed by glyceraldehyde 3-phosphate dehydrogenase (phosphorylating): gap (JHX88_04340).
* D-Glyceraldehyde 3-phosphate + D-Fructose 6-phosphate <=> D-Erythrose 4-phosphate + D-Xylulose 5-phosphate. D-Fructose 6-phosphate + D-Glyceraldehyde 3-phosphate <=> D-Erythrose 4-phosphate + D-Xylulose 5-phosphate (R01067, EC 2.2.1.1). Catalysed by transketolase: tkt (JHX88_07015), JHX88_10990, JHX88_10995.
* D-Glyceraldehyde 3-phosphate + Sedoheptulose 7-phosphate <=> D-Xylulose 5-phosphate + D-Ribose 5-phosphate. Sedoheptulose 7-phosphate + D-Glyceraldehyde 3-phosphate <=> D-Ribose 5-phosphate + D-Xylulose 5-phosphate (R01641, EC 2.2.1.1). Catalysed by transketolase: tkt, JHX88_10990, JHX88_10995.
* D-Ribose 5-phosphate <=> 5-Phospho-alpha-D-ribose 1-diphosphate. ATP + D-Ribose 5-phosphate <=> AMP + 5-Phospho-alpha-D-ribose 1-diphosphate (R01049, EC 2.7.6.1). Catalysed by ribose-phosphate pyrophosphokinase: JHX88_08645.
* D-Ribose 5-phosphate <=> D-Ribulose 5-phosphate (R01056, EC 5.3.1.6). Catalysed by ribose 5-phosphate isomerase A: rpiA (JHX88_04690).
* D-Glyceraldehyde 3-phosphate + Sedoheptulose 7-phosphate <=> D-Erythrose 4-phosphate + D-Fructose 6-phosphate. Sedoheptulose 7-phosphate + D-Glyceraldehyde 3-phosphate <=> D-Erythrose 4-phosphate + D-Fructose 6-phosphate (R08575, EC 2.2.1.2). Catalysed by transaldolase: fsa (JHX88_01290).
* D-Fructose 6-phosphate <=> D-Fructose 1,6-bisphosphate. D-Fructose 1,6-bisphosphate + H2O <=> D-Fructose 6-phosphate + Orthophosphate (R00762, EC 3.1.3.11). Catalysed by fructose-1,6-bisphosphatase I: JHX88_17225; fructose-1,6-bisphosphatase II / sedoheptulose-1,7-bisphosphatase: glpX (JHX88_12620).
* 2-Oxoadipate <=> Glutaryl-CoA. 2-Oxoadipate + CoA + NAD+ <=> Glutaryl-CoA + CO2 + NADH + H+ (R01933, EC 1.2.1.-). Catalysed by dihydrolipoyl dehydrogenase: lpdA; 2-oxoglutarate dehydrogenase E2 component (dihydrolipoamide succinyltransferase): odhB.
* Glutaryl-CoA <=> Crotonoyl-CoA. Glutaryl-CoA + Electron-transferring flavoprotein <=> Crotonoyl-CoA + Reduced electron-transferring flavoprotein + CO2 (R02488, EC 1.3.8.6). Catalysed by glutaryl-CoA dehydrogenase: JHX88_03490.
* Indole <=> L-Tryptophan. L-Serine + Indole <=> L-Tryptophan + H2O (R00674, EC 4.2.1.20). Catalysed by tryptophan synthase alpha chain: JHX88_13200; tryptophan synthase beta chain: trpB; tryptophan synthase beta chain: trpB.
* S-Adenosyl-L-methionine <=> S-Adenosylmethioninamine. S-Adenosyl-L-methionine + H+ <=> S-Adenosylmethioninamine + CO2 (R00178, EC 4.1.1.50). Catalysed by S-adenosylmethionine decarboxylase: speD (JHX88_00280).
* L-Arginine <=> Urea + L-Ornithine. L-Arginine + H2O <=> L-Ornithine + Urea (R00551, EC 3.5.3.1). Catalysed by arginase: rocF (JHX88_07165).
* Urea-1-carboxylate <=> CO2. Urea-1-carboxylate + H2O <=> 2 CO2 + 2 Ammonia (R00005, EC 3.5.1.54). Catalysed by allophanate hydrolase: JHX88_20645.
* Agmatine <=> Putrescine. Agmatine + H2O <=> Putrescine + Urea (R01157, EC 3.5.3.11). Catalysed by agmatinase: speB (JHX88_15910).
* Propanoyl-CoA <=> (S)-Methylmalonyl-CoA. ATP + Propanoyl-CoA + HCO3- <=> ADP + Orthophosphate + (S)-Methylmalonyl-CoA (R01859, EC 6.4.1.3). Catalysed by propionyl-CoA carboxylase alpha subunit: JHX88_11670; propionyl-CoA carboxylase beta subunit: JHX88_11645.
* Prephenate <=> 3-(4-Hydroxyphenyl)pyruvate. Prephenate + NAD+ <=> 3-(4-Hydroxyphenyl)pyruvate + CO2 + NADH + H+ (R01728, EC 1.3.1.12). Catalysed by cyclohexadieny/prephenate dehydrogenase: JHX88_04300.
* Isocitrate <=> Oxalosuccinate. Isocitrate + NADP+ <=> Oxalosuccinate + NADPH + H+ (R01899, EC 1.1.1.42). Catalysed by isocitrate dehydrogenase: JHX88_13970.
* Oxalosuccinate <=> 2-Oxoglutarate. Oxalosuccinate <=> 2-Oxoglutarate + CO2 (R00268, EC 1.1.1.42). Catalysed by isocitrate dehydrogenase: JHX88_13970.
* (S)-Malate <=> Fumarate. (S)-Malate <=> Fumarate + H2O (R01082, EC 4.2.1.2). Catalysed by fumarate hydratase, class II: fumC (JHX88_01210).
* alpha-D-Glucose 6-phosphate <=> beta-D-Glucose 6-phosphate (R02739, EC 5.3.1.9). Catalysed by glucose-6-phosphate isomerase: pgi (JHX88_10235).
* beta-D-Glucose 6-phosphate <=> D-Glucono-1,5-lactone 6-phosphate. beta-D-Glucose 6-phosphate + NADP+ <=> D-Glucono-1,5-lactone 6-phosphate + NADPH + H+ (R02736, EC 1.1.1.363, 1.1.1.49). Catalysed by glucose-6-phosphate 1-dehydrogenase: zwf (JHX88_10245).
* D-Glucono-1,5-lactone 6-phosphate <=> 6-Phospho-D-gluconate. D-Glucono-1,5-lactone 6-phosphate + H2O <=> 6-Phospho-D-gluconate (R02035, EC 3.1.1.31). Catalysed by 6-phosphogluconolactonase: pgl (JHX88_10240).
* 6-Phospho-D-gluconate <=> D-Ribulose 5-phosphate. 6-Phospho-D-gluconate + NADP+ <=> D-Ribulose 5-phosphate + CO2 + NADPH + H+ (R01528, EC 1.1.1.44). Catalysed by 6-phosphogluconate dehydrogenase: gndA (JHX88_09405), gndA (JHX88_11520).
* 6-Phospho-D-gluconate <=> D-Ribulose 5-phosphate. 6-Phospho-D-gluconate + NAD+ <=> D-Ribulose 5-phosphate + CO2 + NADH + H+ (R10221, EC 1.1.1.343). Catalysed by 6-phosphogluconate dehydrogenase: gndA.
* beta-D-Glucose 6-phosphate <=> D-Glucono-1,5-lactone 6-phosphate. beta-D-Glucose 6-phosphate + NAD+ <=> D-Glucono-1,5-lactone 6-phosphate + NADH + H+ (R10907, EC 1.1.1.363). Catalysed by glucose-6-phosphate 1-dehydrogenase: zwf.
* alpha-D-Glucose 6-phosphate <=> beta-D-Fructose 6-phosphate (R02740, EC 5.3.1.9). Catalysed by glucose-6-phosphate isomerase: pgi.
* alpha-D-Glucose 6-phosphate <=> D-Fructose 6-phosphate (R13199, EC 5.3.1.9). Catalysed by glucose-6-phosphate isomerase: pgi.
* D-Glucose 6-phosphate <=> D-Glucose. ATP + D-Glucose <=> ADP + D-Glucose 6-phosphate (R00299, EC 2.7.1.2). Catalysed by glucokinase: JHX88_00185.
* D-Glucono-1,5-lactone <=> D-Gluconic acid. D-Glucono-1,5-lactone + H2O <=> D-Gluconic acid (R01519, EC 3.1.1.17). Catalysed by gluconolactonase: JHX88_04195, JHX88_11425.
* D-Gluconic acid <=> 6-Phospho-D-gluconate. ATP + D-Gluconic acid <=> ADP + 6-Phospho-D-gluconate (R01737, EC 2.7.1.12). Catalysed by gluconokinase: JHX88_11535, JHX88_16065.
* D-Glucose 6-phosphate <=> D-Fructose 6-phosphate (R00771, EC 5.3.1.9). Catalysed by glucose-6-phosphate isomerase: pgi.
* 1D-myo-Inositol 3-phosphate <=> myo-Inositol. 1D-myo-Inositol 3-phosphate + H2O <=> myo-Inositol + Orthophosphate (R01187, EC 3.1.3.25). Catalysed by myo-inositol-1(or 4)-monophosphatase: JHX88_02090, JHX88_02630, JHX88_17045.
* myo-Inositol <=> 2,4,6/3,5-Pentahydroxycyclohexanone. myo-Inositol + NAD+ <=> 2,4,6/3,5-Pentahydroxycyclohexanone + NADH + H+ (R01183, EC 1.1.1.18). Catalysed by myo-inositol 2-dehydrogenase / D-chiro-inositol 1-dehydrogenase: JHX88_00390, JHX88_07410, JHX88_11025, JHX88_11065, iolG (JHX88_17370).
* Starch <=> D-Glucose 1-phosphate. Starch + Orthophosphate <=> Amylose + D-Glucose 1-phosphate (R02111, EC 2.4.1.1). Catalysed by glycogen phosphorylase: JHX88_16800.
* L-Homoserine <=> O-Succinyl-L-homoserine. Succinyl-CoA + L-Homoserine <=> CoA + O-Succinyl-L-homoserine (R01777, EC 2.3.1.46). Catalysed by homoserine O-acetyltransferase/O-succinyltransferase: JHX88_09445; homoserine O-succinyltransferase/O-acetyltransferase: JHX88_12270.
* Succinate <=> Succinyl-CoA. ATP + Succinate + CoA <=> ADP + Orthophosphate + Succinyl-CoA (R00405, EC 6.2.1.5). Catalysed by succinyl-CoA synthetase alpha subunit: sucD (JHX88_03260), sucD (JHX88_13565); succinyl-CoA synthetase beta subunit: sucC (JHX88_03255), sucC (JHX88_13560).
* Succinate <=> Fumarate. Quinone + Succinate <=> Hydroquinone + Fumarate (R02164, EC 1.3.5.1). Catalysed by succinate dehydrogenase flavoprotein subunit: JHX88_13510; succinate dehydrogenase iron-sulfur subunit: JHX88_13490; succinate dehydrogenase cytochrome b subunit: sdhC (JHX88_13520); succinate dehydrogenase membrane anchor subunit: sdhD (JHX88_13515).
* L-Threonine <=> Glycine. L-Threonine <=> Glycine + Acetaldehyde (R00751, EC 4.1.2.48). Catalysed by threonine aldolase: JHX88_10100.
* L-Threonine <=> 2-Oxobutanoate. L-Threonine <=> 2-Oxobutanoate + Ammonia (R00996, EC 4.3.1.19). Catalysed by threonine dehydratase: ilvA, eutB, JHX88_18325.
* Penicillin <=> 6-Aminopenicillanate. Penicillin + H2O <=> Carboxylate + 6-Aminopenicillanate (R02170, EC 3.5.1.11). Catalysed by penicillin G amidase: JHX88_01630.
* Penicillin <=> Penicilloic acid. Penicillin + H2O <=> Penicilloic acid (R06363, EC 3.5.2.6). Catalysed by beta-lactamase class A: bla (JHX88_19990).
* Fe-coproporphyrin III <=> Coproporphyrin III. Fe-coproporphyrin III + 2 H+ <=> Coproporphyrin III + Fe2+ (R11329, EC 4.99.1.9). Catalysed by protoporphyrin/coproporphyrin ferrochelatase: JHX88_08190.
* Aminofructose 6-phosphate <=> Iminoerythrose 4-phosphate. Aminofructose 6-phosphate + D-Ribose 5-phosphate <=> Iminoerythrose 4-phosphate + Sedoheptulose 7-phosphate (R06590, EC 2.2.1.1). Catalysed by transketolase: tkt, JHX88_10990, JHX88_10995.
* AMP <=> ADP. ATP + AMP <=> 2 ADP (R00127, EC 2.7.4.3). Catalysed by adenylate kinase: JHX88_15455.
* IMP <=> 1-(5'-Phosphoribosyl)-5-formamido-4-imidazolecarboxamide. IMP + H2O <=> 1-(5'-Phosphoribosyl)-5-formamido-4-imidazolecarboxamide (R01127, EC 3.5.4.10). Catalysed by phosphoribosylaminoimidazolecarboxamide formyltransferase / IMP cyclohydrolase: purH (JHX88_02905).
* IMP <=> Xanthosine 5'-phosphate. IMP + NAD+ + H2O <=> Xanthosine 5'-phosphate + NADH + H+ (R01130, EC 1.1.1.205). Catalysed by IMP dehydrogenase: guaB (JHX88_12260).
* Xanthosine 5'-phosphate <=> Xanthine. Xanthosine 5'-phosphate + Diphosphate <=> Xanthine + 5-Phospho-alpha-D-ribose 1-diphosphate (R02142, EC 2.4.2.22). Catalysed by xanthine phosphoribosyltransferase: gpt (JHX88_09670).
* Xanthosine 5'-phosphate <=> Xanthosine. Xanthosine 5'-phosphate + H2O <=> Xanthosine + Orthophosphate (R02719, EC 3.1.3.5). Catalysed by 5'/3'-nucleotidase: surE (JHX88_01960); 5'-nucleotidase / UDP-sugar diphosphatase: JHX88_06980.
* Xanthosine <=> Xanthine. Xanthosine + Orthophosphate <=> Xanthine + alpha-D-Ribose 1-phosphate (R02297, EC 2.4.2.1). Catalysed by purine-nucleoside phosphorylase: JHX88_16445.
* L-Asparagine <=> L-Aspartate. L-Asparagine + H2O <=> L-Aspartate + Ammonia (R00485, EC 3.5.1.1). Catalysed by L-asparaginase: JHX88_05320; L-asparaginase / beta-aspartyl-peptidase: JHX88_00555.
* Sulfate <=> Adenylyl sulfate. ATP + Sulfate <=> Diphosphate + Adenylyl sulfate (R00529, EC 2.7.7.4). Catalysed by bifunctional enzyme CysN/CysC: cysN (JHX88_20630), cysN (JHX88_21805); sulfate adenylyltransferase subunit 2: cysD (JHX88_20635), cysD (JHX88_21810); sulfate adenylyltransferase: JHX88_22105.
* N-Acetylornithine <=> L-Ornithine. N-Acetylornithine + H2O <=> Acetate + L-Ornithine (R00669, EC 3.5.1.16). Catalysed by acetylornithine deacetylase: argE (JHX88_00450), JHX88_15930.
* Ethanol <=> Acetaldehyde. Ethanol + NAD+ <=> Acetaldehyde + NADH + H+ (R00754, EC 1.1.1.1). Catalysed by S-(hydroxymethyl)glutathione dehydrogenase / alcohol dehydrogenase: JHX88_20890.
* 5-Phosphoribosylamine <=> 5-Phospho-alpha-D-ribose 1-diphosphate. 5-Phosphoribosylamine + Diphosphate + L-Glutamate <=> L-Glutamine + 5-Phospho-alpha-D-ribose 1-diphosphate + H2O (R01072, EC 2.4.2.14). Catalysed by amidophosphoribosyltransferase: JHX88_04150.
* L-Leucine <=> 4-Methyl-2-oxopentanoate. L-Leucine + H2O + NAD+ <=> 4-Methyl-2-oxopentanoate + Ammonia + NADH + H+ (R01088, EC 1.4.1.9). Catalysed by leucine dehydrogenase: JHX88_13360.
* L-Leucine <=> 4-Methyl-2-oxopentanoate. L-Leucine + 2-Oxoglutarate <=> 4-Methyl-2-oxopentanoate + L-Glutamate (R01090, EC 2.6.1.42). Catalysed by branched-chain amino acid aminotransferase: JHX88_03825, JHX88_03910.
* Butanoyl-CoA <=> Crotonoyl-CoA. Butanoyl-CoA + FAD <=> FADH2 + Crotonoyl-CoA (R01175, EC 1.3.8.7). Catalysed by acyl-CoA dehydrogenase: JHX88_01615, JHX88_03450, JHX88_07325, JHX88_15035, JHX88_21565.
* alpha-D-Glucose <=> beta-D-Glucose (R01602, EC 5.1.3.3). Catalysed by aldose 1-epimerase: JHX88_03705, JHX88_10720.
* beta-D-Glucose <=> beta-D-Glucose 6-phosphate. ATP + beta-D-Glucose <=> ADP + beta-D-Glucose 6-phosphate (R01600, EC 2.7.1.2). Catalysed by glucokinase: JHX88_00185.
* Apo-[acyl-carrier protein] <=> Acyl-carrier protein. CoA + Apo-[acyl-carrier protein] <=> Adenosine 3',5'-bisphosphate + Acyl-carrier protein (R01625, EC 2.7.8.7). Catalysed by holo-[acyl-carrier protein] synthase: JHX88_05785.
* alpha-D-Glucose <=> alpha-D-Glucose 6-phosphate. ATP + alpha-D-Glucose <=> ADP + alpha-D-Glucose 6-phosphate (R01786, EC 2.7.1.2). Catalysed by glucokinase: JHX88_00185.
* (S)-3-Hydroxybutanoyl-CoA <=> Acetoacetyl-CoA. (S)-3-Hydroxybutanoyl-CoA + NAD+ <=> Acetoacetyl-CoA + NADH + H+ (R01975, EC 1.1.1.35). Catalysed by 3-hydroxyacyl-CoA dehydrogenase / enoyl-CoA hydratase / 3-hydroxybutyryl-CoA epimerase: JHX88_01005.
* N-Acetylornithine <=> N-Acetyl-L-glutamate 5-semialdehyde. N-Acetylornithine + 2-Oxoglutarate <=> N-Acetyl-L-glutamate 5-semialdehyde + L-Glutamate (R02283, EC 2.6.1.11). Catalysed by acetylornithine/N-succinyldiaminopimelate aminotransferase: JHX88_18765.
* Prunasin <=> Mandelonitrile. Prunasin + H2O <=> Mandelonitrile + D-Glucose (R02558, EC 3.2.1.21). Catalysed by beta-glucosidase: JHX88_09450.
* (R,R)-Butane-2,3-diol <=> (R)-Acetoin. (R,R)-Butane-2,3-diol + NAD+ <=> (R)-Acetoin + NADH + H+ (R02946, EC 1.1.1.4). Catalysed by (R,R)-butanediol dehydrogenase / meso-butanediol dehydrogenase / diacetyl reductase: JHX88_17825.
* Prunasin <=> Amygdalin. Prunasin + D-Glucose <=> Amygdalin + H2O (R02985, EC 3.2.1.21). Catalysed by beta-glucosidase: JHX88_09450.
* (S)-3-Hydroxybutanoyl-CoA <=> Crotonoyl-CoA. (S)-3-Hydroxybutanoyl-CoA <=> Crotonoyl-CoA + H2O (R03026, EC 4.2.1.150, 4.2.1.17). Catalysed by short-chain-enoyl-CoA hydratase: JHX88_20970; 3-hydroxyacyl-CoA dehydrogenase / enoyl-CoA hydratase / 3-hydroxybutyryl-CoA epimerase: JHX88_01005.
* (S)-2-Methylbutanoyl-CoA <=> 2-Methylbut-2-enoyl-CoA. (S)-2-Methylbutanoyl-CoA + Acceptor <=> 2-Methylbut-2-enoyl-CoA + Reduced acceptor (R03172, EC 1.3.8.7). Catalysed by acyl-CoA dehydrogenase: JHX88_01615, JHX88_03450, JHX88_07325, JHX88_15035, JHX88_21565.
* 5-Phosphoribosylamine <=> 5'-Phosphoribosylglycinamide. ATP + 5-Phosphoribosylamine + Glycine <=> ADP + Orthophosphate + 5'-Phosphoribosylglycinamide (R04144, EC 6.3.4.13). Catalysed by phosphoribosylamine---glycine ligase: purD (JHX88_08650).
* 5'-Phosphoribosylglycinamide <=> 5'-Phosphoribosyl-N-formylglycinamide. 10-Formyltetrahydrofolate + 5'-Phosphoribosylglycinamide <=> Tetrahydrofolate + 5'-Phosphoribosyl-N-formylglycinamide (R04325, EC 2.1.2.2). Catalysed by phosphoribosylglycinamide formyltransferase 1: JHX88_09345.
* 5'-Phosphoribosyl-N-formylglycinamide <=> 2-(Formamido)-N1-(5'-phosphoribosyl)acetamidine. ATP + 5'-Phosphoribosyl-N-formylglycinamide + L-Glutamine + H2O <=> ADP + Orthophosphate + 2-(Formamido)-N1-(5'-phosphoribosyl)acetamidine + L-Glutamate (R04463, EC 6.3.5.3). Catalysed by phosphoribosylformylglycinamidine synthase subunit PurS: purS (JHX88_01060); phosphoribosylformylglycinamidine synthase subunit PurQ / glutaminase: purQ; phosphoribosylformylglycinamidine synthase subunit PurL: purL (JHX88_09555).
* 2-(Formamido)-N1-(5'-phosphoribosyl)acetamidine <=> Aminoimidazole ribotide. ATP + 2-(Formamido)-N1-(5'-phosphoribosyl)acetamidine <=> ADP + Orthophosphate + Aminoimidazole ribotide (R04208, EC 6.3.3.1). Catalysed by phosphoribosylformylglycinamidine cyclo-ligase: JHX88_09350.
* Aminoimidazole ribotide <=> 5-Carboxyamino-1-(5-phospho-D-ribosyl)imidazole. ATP + Aminoimidazole ribotide + HCO3- <=> ADP + Orthophosphate + 5-Carboxyamino-1-(5-phospho-D-ribosyl)imidazole (R07404, EC 6.3.4.18). Catalysed by 5-(carboxyamino)imidazole ribonucleotide synthase: JHX88_10185.
* 5-Carboxyamino-1-(5-phospho-D-ribosyl)imidazole <=> 1-(5-Phospho-D-ribosyl)-5-amino-4-imidazolecarboxylate (R07405, EC 5.4.99.18). Catalysed by 5-(carboxyamino)imidazole ribonucleotide mutase: purE (JHX88_10190).
* 1-(5-Phospho-D-ribosyl)-5-amino-4-imidazolecarboxylate <=> 1-(5'-Phosphoribosyl)-5-amino-4-(N-succinocarboxamide)-imidazole. ATP + 1-(5-Phospho-D-ribosyl)-5-amino-4-imidazolecarboxylate + L-Aspartate <=> ADP + Orthophosphate + 1-(5'-Phosphoribosyl)-5-amino-4-(N-succinocarboxamide)-imidazole (R04591, EC 6.3.2.6). Catalysed by phosphoribosylaminoimidazole-succinocarboxamide synthase: JHX88_01055.
* 1-(5'-Phosphoribosyl)-5-amino-4-(N-succinocarboxamide)-imidazole <=> 1-(5'-Phosphoribosyl)-5-amino-4-imidazolecarboxamide. 1-(5'-Phosphoribosyl)-5-amino-4-(N-succinocarboxamide)-imidazole <=> Fumarate + 1-(5'-Phosphoribosyl)-5-amino-4-imidazolecarboxamide (R04559, EC 4.3.2.2). Catalysed by adenylosuccinate lyase: JHX88_04325.
* 1-(5'-Phosphoribosyl)-5-amino-4-imidazolecarboxamide <=> 1-(5'-Phosphoribosyl)-5-formamido-4-imidazolecarboxamide. 10-Formyltetrahydrofolate + 1-(5'-Phosphoribosyl)-5-amino-4-imidazolecarboxamide <=> Tetrahydrofolate + 1-(5'-Phosphoribosyl)-5-formamido-4-imidazolecarboxamide (R04560, EC 2.1.2.3). Catalysed by phosphoribosylaminoimidazolecarboxamide formyltransferase / IMP cyclohydrolase: purH.
* (2S,3S)-3-Hydroxy-2-methylbutanoyl-CoA <=> 2-Methylacetoacetyl-CoA. (2S,3S)-3-Hydroxy-2-methylbutanoyl-CoA + NAD+ <=> 2-Methylacetoacetyl-CoA + NADH + H+ (R04203, EC 1.1.1.35). Catalysed by 3-hydroxyacyl-CoA dehydrogenase / enoyl-CoA hydratase / 3-hydroxybutyryl-CoA epimerase: JHX88_01005.
* (2S,3S)-3-Hydroxy-2-methylbutanoyl-CoA <=> 2-Methylbut-2-enoyl-CoA. (2S,3S)-3-Hydroxy-2-methylbutanoyl-CoA <=> 2-Methylbut-2-enoyl-CoA + H2O (R04204, EC 4.2.1.17). Catalysed by 3-hydroxyacyl-CoA dehydrogenase / enoyl-CoA hydratase / 3-hydroxybutyryl-CoA epimerase: JHX88_01005.
* 2-Octaprenyl-6-methoxy-1,4-benzoquinone <=> 2-Octaprenyl-3-methyl-6-methoxy-1,4-benzoquinone. 2-Octaprenyl-6-methoxy-1,4-benzoquinone + S-Adenosyl-L-methionine <=> 2-Octaprenyl-3-methyl-6-methoxy-1,4-benzoquinone + S-Adenosyl-L-homocysteine (R04990). Catalysed by demethylmenaquinone methyltransferase / 2-methoxy-6-polyprenyl-1,4-benzoquinol methylase: ubiE.
* 2-Octaprenyl-3-methyl-5-hydroxy-6-methoxy-1,4-benzoquinone <=> Ubiquinone-8. 2-Octaprenyl-3-methyl-5-hydroxy-6-methoxy-1,4-benzoquinone + S-Adenosyl-L-methionine <=> Ubiquinone-8 + S-Adenosyl-L-homocysteine (R05614, EC 2.1.1.64). Catalysed by 2-polyprenyl-6-hydroxyphenyl methylase / 3-demethylubiquinone-9 3-methyltransferase: ubiG.
* meso-2,3-Butanediol <=> (S)-Acetoin. meso-2,3-Butanediol + NAD+ <=> (S)-Acetoin + NADH + H+ (R10504, EC 1.1.1.-). Catalysed by (R,R)-butanediol dehydrogenase / meso-butanediol dehydrogenase / diacetyl reductase: JHX88_17825.
* UDP-glucose <=> D-Glucose 1-phosphate. UTP + D-Glucose 1-phosphate <=> Diphosphate + UDP-glucose (R00289, EC 2.7.7.9). Catalysed by UTP--glucose-1-phosphate uridylyltransferase: JHX88_20115.
* D-Fructose <=> D-Fructose 6-phosphate. ATP + D-Fructose <=> ADP + D-Fructose 6-phosphate (R00760, EC 2.7.1.4). Catalysed by fructokinase: JHX88_00980.
* Sucrose <=> D-Fructose. Sucrose + H2O <=> D-Fructose + D-Glucose (R00801, EC 3.2.1.20). Catalysed by alpha-glucosidase: JHX88_00915, JHX88_16825.
* UDP-glucose <=> alpha,alpha'-Trehalose 6-phosphate. UDP-glucose + alpha-D-Glucose 6-phosphate <=> UDP + alpha,alpha'-Trehalose 6-phosphate (R02737, EC 2.4.1.15). Catalysed by trehalose 6-phosphate synthase: JHX88_06780.
* alpha,alpha'-Trehalose 6-phosphate <=> alpha,alpha-Trehalose. alpha,alpha'-Trehalose 6-phosphate + H2O <=> alpha,alpha-Trehalose + Orthophosphate (R02778, EC 3.1.3.12). Catalysed by trehalose 6-phosphate phosphatase: otsB (JHX88_06775).
* Links UDP-glucose and UDP-6-sulfoquinovose. UDP-glucose + Sulfite <=> UDP-6-sulfoquinovose + H2O (R05775, EC 3.13.1.1). Catalysed by UDP-sulfoquinovose synthase: JHX88_20210.
* Enzyme N6-(dihydrolipoyl)lysine + NAD+ <=> Enzyme N6-(lipoyl)lysine + NADH + H+ (R07618, EC 1.8.1.4). Catalysed by dihydrolipoyl dehydrogenase: lpdA.

[Other genes on the map]
* JHX88_13630: pyruvate, phosphate dikinase [K01006; EC 2.7.9.1]
* plsX (JHX88_12505): phosphate acyltransferase PlsX [K03621; EC 2.3.1.274]
* JHX88_00205: hypothetical protein [K24108; EC 6.3.2.-]

The pathway described above: Biosynthesis of secondary metabolites - Paracoccus saliphilus
KEGG pathway psap01110

[Modules complete in this genome]
* Valine/isoleucine biosynthesis, pyruvate => valine / 2-oxobutanoate => isoleucine (M00019)
* Cysteine biosynthesis, serine => cysteine (M00021)
* Shikimate pathway, phosphoenolpyruvate + erythrose-4P => chorismate (M00022)
* Tryptophan biosynthesis, chorismate => tryptophan (M00023)
* Leucine biosynthesis, 2-oxoisovalerate => 2-oxoisocaproate (M00432)
* dTDP-L-Rha biosynthesis, Glc-1P => dTDP-L-Rha (M00793)

[Related pathways]
* Glycolysis / Gluconeogenesis; Citrate cycle (TCA cycle); Pentose phosphate pathway; Ascorbate and aldarate metabolism; Ubiquinone and other terpenoid-quinone biosynthesis; Arginine biosynthesis; Purine metabolism; Alanine, aspartate and glutamate metabolism; Glycine, serine and threonine metabolism; Monobactam biosynthesis; Cysteine and methionine metabolism; Valine, leucine and isoleucine degradation; Valine, leucine and isoleucine biosynthesis; Lysine biosynthesis; Penicillin and cephalosporin biosynthesis; Carbapenem biosynthesis; Histidine metabolism; Tryptophan metabolism; Phenylalanine, tyrosine and tryptophan biosynthesis; Novobiocin biosynthesis; Phenazine biosynthesis; Phosphonate and phosphinate metabolism; Cyanoamino acid metabolism; Starch and sucrose metabolism; Streptomycin biosynthesis; Polyketide sugar unit biosynthesis; Acarbose and validamycin biosynthesis; Glycerophospholipid metabolism; Glyoxylate and dicarboxylate metabolism; Butanoate metabolism; Riboflavin metabolism; Pantothenate and CoA biosynthesis; Porphyrin metabolism; Terpenoid backbone biosynthesis; Biosynthesis of various plant secondary metabolites; Biosynthesis of siderophore group nonribosomal peptides; Biosynthesis of enediyne antibiotics
